Murein Recycling in Escherichia coli str. K-12 substr. MG1655
Subsystem of Published model iJO1366, a genome-scale metabolic model of Escherichia coli str. K-12 substr. MG1655. It holds 38 reactions and 29 genes.
The model file names no subsystems; reactions are grouped by the subsystem or pathway that their identifiers have in BiGG, VMH, KEGG or MetaCyc, so a group may be only a fragment of its pathway.

reaction | equation | compartment | EC | gene rule | PMID
D-alanine-D-alanine dipeptidase | D-Alanyl-D-alanine + H2O => 2 D-Alanine | cytoplasm | 3.4.13.22 | ddpX | -
murein D,D-endopeptidase (murein3px4p) (periplasm) | H2O + two disacharide linked murein units, tripeptide crosslinked tetrapeptide (A2pm->D-ala) (middle of chain) => two linked disacharide tetrapeptide and tripeptide murein units (uncrosslinked, middle of chain) | periplasm | - | dacB or mepA or pbpG | -
murein lytic transglycosylase (murein4p3p) (periplasm) | two linked disacharide tetrapeptide and tripeptide murein units (uncrosslinked, middle of chain) => N-Acetyl-D-glucosamine(anhydrous)N-Acetylmuramyl-tripeptide + N-Acetyl-D-glucosamine(anhydrous)N-Acetylmuramyl-tetrapeptide | periplasm | - | emtA or mltF or mltC or slt or mltA or mltB | -
N-Acetyl-D-glucosamine(anhydrous)N-Acetylmuramyl-tripeptide amidase (periplasm) | N-Acetyl-D-glucosamine(anhydrous)N-Acetylmuramyl-tripeptide + H2O => L-alanine-D-glutamate-meso-2,6-diaminoheptanedioate + N-Acetyl-D-glucosamine(anhydrous)N-Acetylmuramic acid | periplasm | - | amiA or amiC or amiB | -
tripeptide (LalaDgluMdap) transport via ABC system (periplasm) | L-alanine-D-glutamate-meso-2,6-diaminoheptanedioate [periplasm] + ATP [cytoplasm] + H2O [cytoplasm] => L-alanine-D-glutamate-meso-2,6-diaminoheptanedioate [cytoplasm] + ADP [cytoplasm] + H+ [cytoplasm] + Phosphate [cytoplasm] | several | - | mppA and oppB and oppC and oppD and oppF | -
L-alanyl-gamma-D-glutamyl-meso-diaminopimelate hydrolase | L-alanine-D-glutamate-meso-2,6-diaminoheptanedioate + H2O => meso-2,6-Diaminoheptanedioate + L-alanine-D-glutamate | cytoplasm | - | mpaA | -
L-alanyl-gamma-glutamate epimerase | L-alanine-D-glutamate <=> L-alanine-L-glutamate | cytoplasm | 5.1.1.20 | ycjG | -
L-alanyl-gamma-L-glutamate peptidase | L-alanine-L-glutamate + H2O => L-Alanine + L-Glutamate | cytoplasm | 3.4.13.18 | pepD | -
UDP-N-acetylmuramate:L-alanyl-gamma-D-glutamyl-meso-diaminopimelate ligase | L-alanine-D-glutamate-meso-2,6-diaminoheptanedioate + ATP + UDP-N-acetylmuramate => ADP + H+ + Phosphate + UDP-N-acetylmuramoyl-L-alanyl-D-gamma-glutamyl-meso-2,6-diaminopimelate | cytoplasm | - | mpl | -
GlcNAc-anhMurNAc transport in via proton symport (periplasm) | N-Acetyl-D-glucosamine(anhydrous)N-Acetylmuramic acid [periplasm] + H+ [periplasm] => N-Acetyl-D-glucosamine(anhydrous)N-Acetylmuramic acid [cytoplasm] + H+ [cytoplasm] | several | - | ampG | -
N-Acetyl-D-glucosamine(anhydrous)N-Acetylmuramyl beta -1,4-N-acetylglucosaminidase | N-Acetyl-D-glucosamine(anhydrous)N-Acetylmuramic acid + H2O => N-Acetyl-D-glucosamine + 1,6-anhydrous-N-Acetylmuramate | cytoplasm | - | nagZ | -
N-acetylglucosamine kinase | N-Acetyl-D-glucosamine + ATP => N-Acetyl-D-glucosamine 6-phosphate + ADP + H+ | cytoplasm | 2.7.1.59 | nagK | -
1,6-anhydrous-N-Acetylmuramate kinase | 1,6-anhydrous-N-Acetylmuramate + ATP + H2O => N-acetylmuramate 6-phosphate + ADP + H+ | cytoplasm | - | anmK | -
GlcNAc-anhMurNAc tripeptide transport in via proton symport (periplasm) | N-Acetyl-D-glucosamine(anhydrous)N-Acetylmuramyl-tripeptide [periplasm] + H+ [periplasm] => N-Acetyl-D-glucosamine(anhydrous)N-Acetylmuramyl-tripeptide [cytoplasm] + H+ [cytoplasm] | several | - | ampG | -
N-Acetyl-D-glucosamine(anhydrous)N-Acetylmuramyl-tripeptide amidase | N-Acetyl-D-glucosamine(anhydrous)N-Acetylmuramyl-tripeptide + H2O => L-alanine-D-glutamate-meso-2,6-diaminoheptanedioate + N-Acetyl-D-glucosamine(anhydrous)N-Acetylmuramic acid | cytoplasm | - | ampD | -
N-Acetyl-D-glucosamine(anhydrous)N-Acetylmuramyl-tripeptide beta -1,4-N-acetylglucosaminidase | N-Acetyl-D-glucosamine(anhydrous)N-Acetylmuramyl-tripeptide + H2O => N-Acetyl-D-glucosamine + 1,6-anhydrous-N-Acetylmuramyl-tripeptide | cytoplasm | - | nagZ | -
anhydrous-N-Acetylmuramyl-tripeptide amidase | 1,6-anhydrous-N-Acetylmuramyl-tripeptide + H2O => L-alanine-D-glutamate-meso-2,6-diaminoheptanedioate + 1,6-anhydrous-N-Acetylmuramate | cytoplasm | - | ampD | -
N-Acetyl-D-glucosamine(anhydrous)N-Acetylmuramyl-tetrapeptide amidase (periplasm) | N-Acetyl-D-glucosamine(anhydrous)N-Acetylmuramyl-tetrapeptide + H2O => L-alanine-D-glutamate-meso-2,6-diaminoheptanedioate-D-alanine + N-Acetyl-D-glucosamine(anhydrous)N-Acetylmuramic acid | periplasm | - | amiA or amiC or amiB | -
tetrapeptide L,D-carboxypeptidase (periplasm) | L-alanine-D-glutamate-meso-2,6-diaminoheptanedioate-D-alanine + H2O => L-alanine-D-glutamate-meso-2,6-diaminoheptanedioate + D-Alanine | periplasm | - | - | -
tetrapeptide (LalaDgluMdapDala) transport via ABC system (periplasm) | L-alanine-D-glutamate-meso-2,6-diaminoheptanedioate-D-alanine [periplasm] + ATP [cytoplasm] + H2O [cytoplasm] => L-alanine-D-glutamate-meso-2,6-diaminoheptanedioate-D-alanine [cytoplasm] + ADP [cytoplasm] + H+ [cytoplasm] + Phosphate [cytoplasm] | several | - | oppA and oppB and oppC and oppD and oppF | -
tetrapeptide L,D-carboxypeptidase | L-alanine-D-glutamate-meso-2,6-diaminoheptanedioate-D-alanine + H2O => L-alanine-D-glutamate-meso-2,6-diaminoheptanedioate + D-Alanine | cytoplasm | - | ldcA | -
UDP-N-acetylmuramate:L-alanyl-gamma-D-glutamyl-meso-diaminopimelate-D-alanine ligase | L-alanine-D-glutamate-meso-2,6-diaminoheptanedioate-D-alanine + ATP + UDP-N-acetylmuramate => ADP + H+ + Phosphate + UDP-N-acetylmuramoyl-L-alanyl-D-gamma-glutamyl-meso-2,6-diaminopimelate-D-alanine | cytoplasm | - | mpl | -
UDP-N-acetylmuramoyl-L-alanyl-D-gamma-glutamyl-meso-2,6-diaminopimelate-D-alanine L,D-carboxypeptidase | H2O + UDP-N-acetylmuramoyl-L-alanyl-D-gamma-glutamyl-meso-2,6-diaminopimelate-D-alanine => D-Alanine + UDP-N-acetylmuramoyl-L-alanyl-D-gamma-glutamyl-meso-2,6-diaminopimelate | cytoplasm | - | ldcA | -
N-Acetyl-D-glucosamine(anhydrous)N-Acetylmuramyl-tetrapeptide L,D-carboxypeptidase (periplasmic) | N-Acetyl-D-glucosamine(anhydrous)N-Acetylmuramyl-tetrapeptide + H2O => D-Alanine + N-Acetyl-D-glucosamine(anhydrous)N-Acetylmuramyl-tripeptide | periplasm | - | - | -
GlcNAc-anhMurNAc tetrapeptide transport in via proton symport (periplasm) | N-Acetyl-D-glucosamine(anhydrous)N-Acetylmuramyl-tetrapeptide [periplasm] + H+ [periplasm] => N-Acetyl-D-glucosamine(anhydrous)N-Acetylmuramyl-tetrapeptide [cytoplasm] + H+ [cytoplasm] | several | - | ampG | -
N-Acetyl-D-glucosamine(anhydrous)N-Acetylmuramyl-tetrapeptide amidase | N-Acetyl-D-glucosamine(anhydrous)N-Acetylmuramyl-tetrapeptide + H2O => L-alanine-D-glutamate-meso-2,6-diaminoheptanedioate-D-alanine + N-Acetyl-D-glucosamine(anhydrous)N-Acetylmuramic acid | cytoplasm | - | ampD | -
N-Acetyl-D-glucosamine(anhydrous)N-Acetylmuramyl-tetrapeptide L,D-carboxypeptidase | N-Acetyl-D-glucosamine(anhydrous)N-Acetylmuramyl-tetrapeptide + H2O => D-Alanine + N-Acetyl-D-glucosamine(anhydrous)N-Acetylmuramyl-tripeptide | cytoplasm | - | ldcA | -
N-Acetyl-D-glucosamine(anhydrous)N-Acetylmuramyl-tetrapeptide beta -1,4-N-acetylglucosaminidase | N-Acetyl-D-glucosamine(anhydrous)N-Acetylmuramyl-tetrapeptide + H2O => N-Acetyl-D-glucosamine + 1,6-anhydrous-N-Acetylmuramyl-tetrapeptide | cytoplasm | - | nagZ | -
anhydrous-N-Acetylmuramyl-tetrapeptide amidase | 1,6-anhydrous-N-Acetylmuramyl-tetrapeptide + H2O => L-alanine-D-glutamate-meso-2,6-diaminoheptanedioate-D-alanine + 1,6-anhydrous-N-Acetylmuramate | cytoplasm | - | ampD | -
anhydrous-N-Acetylmuramyl-tetrapeptide L,D-carboxypeptidase | 1,6-anhydrous-N-Acetylmuramyl-tetrapeptide + H2O => D-Alanine + 1,6-anhydrous-N-Acetylmuramyl-tripeptide | cytoplasm | - | ldcA | -
murein D,D-endopeptidase (murein5px4p) (periplasm) | H2O + two disacharide linked murein units, pentapeptide crosslinked tetrapeptide (A2pm->D-ala) (middle of chain) => two linked disacharide pentapeptide and tetrapeptide murein units (uncrosslinked, middle of chain) | periplasm | - | dacB or mepA or pbpG | -
murein D,D-endopeptidase (murein4px4px4p) (periplasm) | H2O + three disacharide linked murein units (tetrapeptide crosslinked tetrapeptide (A2pm->D-ala) & tetrapeptide corsslinked tetrapeptide (A2pm->D-ala)) (middle of chain) => three disacharide linked murein units (tetrapeptide crosslinked tetrapeptide (A2pm->D-ala), one uncrosslinked tetrapaptide) (middle of chain) | periplasm | - | dacB or mepA or pbpG | -
murein lytic transglycosylase (murein4px4p4p) (periplasm) | three disacharide linked murein units (tetrapeptide crosslinked tetrapeptide (A2pm->D-ala), one uncrosslinked tetrapaptide) (middle of chain) => N-Acetyl-D-glucosamine(anhydrous)N-Acetylmuramyl-tetrapeptide + two disacharide linked murein units, tetrapeptide corsslinked tetrapeptide (A2pm->D-ala) (middle of chain) | periplasm | - | mltB or emtA or mltC or mltF or slt or mltA | -
murein D,D-endopeptidase (murein4px4p) (periplasm) | H2O + two disacharide linked murein units, tetrapeptide corsslinked tetrapeptide (A2pm->D-ala) (middle of chain) => two linked disacharide tetrapeptide murein units (uncrosslinked, middle of chain) | periplasm | - | dacB or mepA or pbpG | -
murein lytic transglycosylase (murein4p4p) (periplasm) | two linked disacharide tetrapeptide murein units (uncrosslinked, middle of chain) => 2 N-Acetyl-D-glucosamine(anhydrous)N-Acetylmuramyl-tetrapeptide | periplasm | - | mltF or mltC or slt or mltA or mltB or emtA | -
murein L,D-endopeptidase (murein3px3p) (periplasm) | H2O + two disacharide linked murein units, tripeptide crosslinked tripeptide (A2pm->A2pm) (middle of chain) => two linked disacharide tripeptide murein units (uncrosslinked, middle of chain) | periplasm | - | - | -
murein lytic transglycosylase (murein3p3p) (periplasm) | two linked disacharide tripeptide murein units (uncrosslinked, middle of chain) => 2 N-Acetyl-D-glucosamine(anhydrous)N-Acetylmuramyl-tripeptide | periplasm | - | emtA or mltC or mltF or slt or mltA or mltB | -
murein L,D-endopeptidase (murein5px3p) (periplasm) | H2O + two disacharide linked murein units, pentapeptide corsslinked tripeptide (A2pm->A2pm) (middle of chain) => two linked disacharide pentapeptide and tripeptide murein units (uncrosslinked, middle of chain) | periplasm | - | - | -